Lactobacillus brevis strain SF9B (Tjmoutinho/Lactobacillus): Butanoate metabolism
Organism: Levilactobacillus brevis
3 reactions and 2 genes.
The model file names no subsystems; reactions are grouped by the subsystem or pathway that their identifiers have in BiGG, VMH, KEGG or MetaCyc, so a group may be only a fragment of its pathway.

1. (R,R)-Butane-2,3-diol:NAD+ oxidoreductase, EC 1.1.1.4
   NAD + BDOH ⇌ NADH + H+ + ACTN  (cytosol)
   Genes: 1580_._169_._peg_._433

2. (R)-Acetoin racemase, EC 5.1.2.4
   ACTN ⇌ (S)-Acetoin  (cytosol)
   Genes: 1580_._169_._peg_._1433

3. Acetoin:NAD+ oxidoreductase, EC 1.1.1.-, 1.1.1.304, 1.1.1.5
   NAD + ACTN ⇌ NADH + H+ + DTYL  (cytosol)
   Genes: 1580_._169_._peg_._433